# Cardiolipin Biosynthesis CL(20:2(11Z,14Z)/16:1(9Z)/22:6(4Z,7Z,10Z,13Z,16Z,19Z)/20:2(11Z,14Z)) (PW321795)

Organism: Mus musculus
Category: Metabolic
Propagated by homology from PW237934

## Reactions among these elements
1. Dihydroxyacetone phosphate + NADH => Glycerol 3-phosphate + NAD; catalysed by Glycerol-3-phosphate dehydrogenase [NAD(+)], cytoplasmic (Gpd1)
2. Eicosadienoyl-CoA + Glycerol 3-phosphate => Coenzyme A + LysoPA(20:2(11Z,14Z)/0:0); catalysed by Glycerol-3-phosphate acyltransferase (Gpam)

## Proteins
Glycerol-3-phosphate dehydrogenase [NAD(+)], cytoplasmic (Gpd1, P13707); Glycerol-3-phosphate dehydrogenase [NAD(+)], cytoplasmic (Gpd1, Q5DTS5); 1-Acyl-sn-glycerol-3-phosphate acyltransferase epsilon (Agpat5, Q9D1E8); 1-acyl-sn-glycerol-3-phosphate acyltransferase epsilon (Agpat5, Q8CGN6); Phosphatidate cytidylyltransferase 2 (Cds2, Q99L43); Phosphatidate cytidylyltransferase 2 (Cds2, Q6NSU1); CDP-diacylglycerol--glycerol-3-phosphate 3-phosphatidyltransferase, mitochondrial (Pgs1, Q8BHF7); CDP-diacylglycerol--glycerol-3-phosphate 3-phosphatidyltransferase, mitochondrial (Pgs1, Q8R4R7); Phosphatidylglycerophosphatase and protein-tyrosine phosphatase 1 (Ptpmt1, Q66GT5); Phosphatidylglycerophosphatase and protein-tyrosine phosphatase 1 (Ptpmt1, Q9D622); Glycerol-3-phosphate acyltransferase; Cardiolipin synthase

## Genes in the diagram
Gpam, Crls1

## Metabolites
CDP-DG(22:6(4Z,7Z,10Z,13Z,16Z,19Z)/20:2(11Z,14Z)); Coenzyme A; Cytidine monophosphate; Cytidine triphosphate; Dihydroxyacetone phosphate; Eicosadienoyl-CoA; Glycerol 3-phosphate; Hydrogen Ion; LysoPA(20:2(11Z,14Z)/0:0); NAD; NADH; PA(20:2(11Z,14Z)/16:1(9Z)); Palmitoleyl-CoA; PG(16:0/16:0); Phosphate; Pyrophosphate; Water

## Description
Cardiolipin (CL) is an important component of the inner mitochondrial membrane where it constitutes about 20% of the total lipid composition. It is essential for the optimal function of numerous enzymes that are involved in mitochondrial energy metabolism (Wikipedia). Cardiolipin biosynthesis occurs mainly in the mitochondria, but there also exists an alternative synthesis route for CDP-diacylglycerol that takes place in the endoplasmic reticulum. This second route may supplement this pathway. All membrane-localized enzymes are coloured dark green in the image. First, dihydroxyacetone phosphate (or glycerone phosphate) from glycolysis is used by the cytosolic enzyme glycerol-3-phosphate dehydrogenase [NAD(+)] to synthesize sn-glycerol 3-phosphate. Second, the mitochondrial outer membrane enzyme glycerol-3-phosphate acyltransferase esterifies an acyl-group to the sn-1 position of sn-glycerol 3-phosphate to form 1-acyl-sn-glycerol 3-phosphate (lysophosphatidic acid or LPA). Third, the enzyme 1-acyl-sn-glycerol-3-phosphate acyltransferase converts LPA into phosphatidic acid (PA or 1,2-diacyl-sn-glycerol 3-phosphate) by esterifying an acyl-group to the sn-2 position of the glycerol backbone. PA is then transferred to the inner mitochondrial membrane to continue cardiolipin synthesis. Fourth, magnesium-dependent phosphatidate cytidylyltransferase catalyzes the conversion of PA into CDP-diacylglycerol. Fifth, CDP-diacylglycerol--glycerol-3-phosphate 3-phosphatidyltransferase synthesizes phosphatidylglycerophosphate (PGP). Sixth, phosphatidylglycerophosphatase and protein-tyrosine phosphatase dephosphorylates PGP to form phosphatidylglycerol (PG). Last, cardiolipin synthase catalyzes the synthesis of cardiolipin by transferring a phosphatidyl group from a second CDP-diacylglycerol to PG. It requires a divalent metal cation cofactor.